A KEGG organism pathway
Organism: Microbacterium sp. CGR1 (Prokaryotes > Bacteria > Actinomycetota > Microbacterium)
Projected from a reference pathway through KEGG orthologs, so not all of it need apply to this organism.

## Reactions
* di-trans,poly-cis-Undecaprenyl diphosphate => di-trans,poly-cis-Undecaprenyl phosphate. di-trans,poly-cis-Undecaprenyl diphosphate + H2O <=> di-trans,poly-cis-Undecaprenyl phosphate + Orthophosphate (R05627, EC 3.6.1.27). Catalysed by undecaprenyl-diphosphatase: AKG07_03710.
* UDP-N-acetyl-D-glucosamine + di-trans,poly-cis-Undecaprenyl phosphate => N-Acetyl-alpha-D-glucosaminyl-diphospho-ditrans,octacis-undecaprenol. UDP-N-acetyl-D-glucosamine + di-trans,poly-cis-Undecaprenyl phosphate <=> N-Acetyl-alpha-D-glucosaminyl-diphospho-ditrans,octacis-undecaprenol + UMP (R12859, EC 2.7.8.33). Catalysed by UDP-GlcNAc:undecaprenyl-phosphate/decaprenyl-phosphate GlcNAc-1-phosphate transferase: AKG07_02165.
* CDP-glycerol + 4-O-[(2R)-1-Glycerophospho]-N-acetyl-beta-D-mannosaminyl-(1->4)-N-acetyl-alpha-D-glucosaminyl-diphospho-ditrans,octacis-undecaprenol => PolyGroP-WTA. n CDP-glycerol + 4-O-[(2R)-1-Glycerophospho]-N-acetyl-beta-D-mannosaminyl-(1->4)-N-acetyl-alpha-D-glucosaminyl-diphospho-ditrans,octacis-undecaprenol <=> n CMP + PolyGroP-WTA (R12861, EC 2.7.8.12). Catalysed by CDP-glycerol glycerophosphotransferase: AKG07_01305.

This pathway is Teichoic acid biosynthesis - Microbacterium sp. CGR1.
KEGG pathway mim00552
Class: Metabolism > Glycan biosynthesis and metabolism

Teichoic acids (TAs) are a class of cell surface glycopolymers found in the cell wall of Gram-positive bacteria. They are anionic polymers consisting of glycerol phosphate (GroP) or ribitol phosphate (RboP) repeat units linked by phosphodiester bonds. There are two types of teichoic acids: wall teichoic acid (WTA), which is attached to peptidoglycan by a disaccharide linkage unit, and lipoteichoic acid (LTA), which is attached to the plasma membrane by the Glc-DAG anchor. The repat units of both WTA and LTA may further be modified by glycosyl residues and/or D-alanine esters, generating structural variations.
